bin19.mdl (vicru93/Community-scale-metabolic-modelling-in-AD), a genome-scale metabolic model of an organism or community that the file does not name: subsystems with one or two reactions
The model file names no subsystems; reactions are grouped by the subsystem or pathway that their identifiers have in BiGG, VMH, KEGG or MetaCyc, so a group may be only a fragment of its pathway.

Amino Acid Metabolism
- H2O + gly-asp-L <-> Glycine + L-Aspartate in the cytosol. aminopeptidase (EC 3.4.13.18), encoded by bin19.fa_assembly.RAST.CDS.1215 and bin19.fa_assembly.RAST.CDS.1215_mRNA.
- H2O + gly-glu-L <-> L-Glutamate + Glycine in the cytosol. methionyl aminopeptidase, encoded by bin19.fa_assembly.RAST.CDS.1215 and bin19.fa_assembly.RAST.CDS.1215_mRNA.

Oxidative Phosphorylation
- FADH2 + Ubiquinone-8 -> FAD + H+ + Ubiquinol-8 in the cytosol. succinate dehyrdogenase, encoded by bin19.fa_assembly.RAST.CDS.132_mRNA and bin19.fa_assembly.RAST.CDS.445 and bin19.fa_assembly.RAST.CDS.445_mRNA and bin19.fa_assembly.RAST.CDS.132.

superpathway of (Kdo)2-lipid A biosynthesis
- D-Arabinose5-phosphate <-> D-Ribulose5-phosphate in the cytosol. D-arabinose-5-phosphate aldose-ketose-isomerase (EC 5.3.1.13), encoded by bin19.fa_assembly.RAST.CDS.777_mRNA and bin19.fa_assembly.RAST.CDS.777.

Cysteine Metabolism
- H2S2O3 + O-Acetyl-L-serine + trdrd -> Acetate + H+ + Sulfite + L-Cysteine + trdox in the cytosol. O3-acetyl-L-serine:thiosulfate 2-amino-2-carboxyethyltransferase (reducing, L-cysteine-forming) (EC 2.5.1.49, 2.5.1.47), encoded by bin19.fa_assembly.RAST.CDS.951 and bin19.fa_assembly.RAST.CDS.24 and bin19.fa_assembly.RAST.CDS.951_mRNA and bin19.fa_assembly.RAST.CDS.24_mRNA.
- H2O + Adenosine 3-5-bisphosphate -> Phosphate + AMP in the cytosol. Adenosine 3',5'-bisphosphate 3'-phosphohydrolase (EC 3.1.3.7), encoded by bin19.fa_assembly.RAST.CDS.349 and bin19.fa_assembly.RAST.CDS.349_mRNA.

Taurine and hypotaurine metabolism
- ATP + Acetate <-> ADP + Acetylphosphate in the cytosol. ATP:acetate phosphotransferase (EC 2.7.2.15, 2.7.2.1), encoded by bin19.fa_assembly.RAST.CDS.256_mRNA and bin19.fa_assembly.RAST.CDS.723_mRNA and bin19.fa_assembly.RAST.CDS.723 and bin19.fa_assembly.RAST.CDS.256.
- Phosphate + Acetyl-CoA <-> CoA + Acetylphosphate in the cytosol. acetyl-CoA:phosphate acetyltransferase (EC 2.3.1.8), encoded by bin19.fa_assembly.RAST.CDS.255_mRNA and bin19.fa_assembly.RAST.CDS.255.

spermine and spermidine degradation I
- Acetyl-CoA + Spermidine -> CoA + H+ + N1-Acetylspermidine in the cytosol. Spermidine acetyltransferase (EC 2.3.1.57), encoded by bin19.fa_assembly.RAST.CDS.901 and bin19.fa_assembly.RAST.CDS.901_mRNA.

Phenylalanine metabolism
- NAD + CoA + Acetaldehyde <-> NADH + Acetyl-CoA + H+ in the cytosol. acetaldehyde:NAD+ oxidoreductase (CoA-acetylating) (EC 1.2.1.10), encoded by bin19.fa_assembly.RAST.CDS.195_mRNA and bin19.fa_assembly.RAST.CDS.195 and bin19.fa_assembly.RAST.CDS.771_mRNA and bin19.fa_assembly.RAST.CDS.771.
- 2-Oxoglutarate + L-Phenylalanine <-> L-Glutamate + Phenylpyruvate in the cytosol. L-Phenylalanine:2-oxoglutarate aminotransferase (EC 2.6.1.1, 2.6.1.57, 2.6.1.5, 2.6.1.9, 2.6.1.58), encoded by bin19.fa_assembly.RAST.CDS.1341 or (bin19.fa_assembly.RAST.CDS.881 and bin19.fa_assembly.RAST.CDS.881_mRNA).

Selenoamino acid metabolism
- H2O + ATP + Selenomethionine -> Phosphate + PPi + H+ + Se-Adenosylselenomethionine in the cytosol. ATP:L-selenomethione S-adenosyltransferase (EC 2.5.1.6), encoded by bin19.fa_assembly.RAST.CDS.32 and bin19.fa_assembly.RAST.CDS.32_mRNA.

L-lysine biosynthesis I
- Pyruvate + L-Aspartate4-semialdehyde -> 2 H2O + H+ + Dihydrodipicolinate in the cytosol. L-Aspartate-4-semialdehyde hydro-lyase (adding pyruvate and cyclizing) (EC 4.2.1.52), encoded by bin19.fa_assembly.RAST.CDS.1226 and bin19.fa_assembly.RAST.CDS.1226_mRNA.

Riboflavin metabolism
- ATP + Riboflavin <-> ADP + FMN + H+ in the cytosol. ATP:riboflavin 5'-phosphotransferase (EC 2.7.1.26), encoded by bin19.fa_assembly.RAST.CDS.450.
- ATP + FMN -> PPi + FAD in the cytosol. ATP:FMN adenylyltransferase (EC 2.7.7.2), encoded by bin19.fa_assembly.RAST.CDS.450.

Peptidoglycan Metabolism
- ATP + NH3 + Undecaprenyl-diphospho-N-acetylmuramoyl-(N-acetylglucosamine)-L-alanyl-D-glutamyl-L-lysyl-D-alanyl-D-alanine -> ADP + Phosphate + H+ + Undecaprenyl-diphospho-N-acetylmuramoyl-(N-acetylglucosamine)-L-alanyl-D-glutaminyl-L-lysyl-D-alanyl-D-alanine in the cytosol. Undecaprenyl-diphospho-N-acetylmuramoyl-(N-acetylglucosamine)- (EC 6.3.1.2), encoded by bin19.fa_assembly.RAST.CDS.1385_mRNA and bin19.fa_assembly.RAST.CDS.1385.

Inositol phosphate metabolism
- Inositol 1-phosphate <-> D-glucose-6-phosphate in the cytosol. myo-Inositol-1-phosphate synthase, encoded by bin19.fa_assembly.RAST.CDS.905 and bin19.fa_assembly.RAST.CDS.905_mRNA.

Purine and Pyrimidine Biosynthesis
- H+ + dATP + GMP <-> GDP + dADP in the cytosol. guanylate kinase (GMP:dATP), encoded by bin19.fa_assembly.RAST.CDS.1027_mRNA and bin19.fa_assembly.RAST.CDS.1027.
- S-Dihydroorotate + Menaquinone 8 -> Orotate + Menaquinol 8 in the cytosol. dihydroorotic acid (menaquinone-8) (EC 1.3.3.1), no gene assigned.

Phosphonate and phosphinate metabolism
- Phosphoenolpyruvate <-> 3-Phosphonopyruvate in the cytosol. Phosphoenolpyruvate 2,3-phosphonomutase (EC 5.4.2.9), encoded by bin19.fa_assembly.RAST.CDS.193.
- 2 H+ + 3-Phosphonopyruvate -> CO2 + Phosphonoacetaldehyde in the cytosol. 3-phosphonopyruvate carboxy-lyase (EC 4.1.1.82), encoded by bin19.fa_assembly.RAST.CDS.194_mRNA and bin19.fa_assembly.RAST.CDS.194.

Lipoic acid metabolism
- ATP + Lipoate -> PPi + Lipoyl-AMP in the cytosol. ATP:lipoate adenylyltransferase (EC 2.7.7.63), encoded by bin19.fa_assembly.RAST.CDS.1063 and bin19.fa_assembly.RAST.CDS.1063_mRNA.
- ATP + (R)-Lipoic acid -> PPi + Lipoyl-AMP in the cytosol. ATP:lipoate adenylyltransferase (EC 2.7.7.63), encoded by bin19.fa_assembly.RAST.CDS.1063 and bin19.fa_assembly.RAST.CDS.1063_mRNA.

Murein Biosynthesis
- H2O + two linked disacharide pentapeptide and tetrapeptide murein units (uncrosslinked, middle of chain) <-> D-Alanine + two linked disacharide tetrapeptide murein units (uncrosslinked, middle of chain) in the cytosol. murein D,D-carboxypeptidase (murein5p4p) (periplasm) (EC 3.4.16.4), encoded by bin19.fa_assembly.RAST.CDS.339 and bin19.fa_assembly.RAST.CDS.339_mRNA.
- H2O + two disacharide linked murein units, pentapeptide crosslinked tetrapeptide (A2pm->D-ala) (middle of chain) <-> D-Alanine + two disacharide linked murein units, tetrapeptide corsslinked tetrapeptide (A2pm->D-ala) (middle of chain) in the cytosol. murein D,D-carboxypeptidase (murein5px4p) (periplasm) (EC 3.4.16.4), encoded by bin19.fa_assembly.RAST.CDS.339 and bin19.fa_assembly.RAST.CDS.339_mRNA.

Biotin metabolism
- ATP + BIOT -> PPi + Biotinyl-5-AMP in the cytosol. Biotin:CoA ligase (AMP-forming) (EC 6.3.4.11, 6.3.4.10, 6.3.4.15, 6.2.1.11, 6.3.4.9), encoded by bin19.fa_assembly.RAST.CDS.247.
- Biotinyl-5-AMP + Apo-[carboxylase] <-> AMP + H+ + Holo-[carboxylase] in the cytosol. Biotinyl-5'-AMP:apo-[carboxylase] ligase (AMP-forming) (EC 6.3.4.15, 6.3.4.11, 6.3.4.9, 6.3.4.10), encoded by bin19.fa_assembly.RAST.CDS.247.

rubber biosynthesis
- Isopentenyldiphosphate + Farnesyldiphosphate -> PPi + H+ + trans,trans,cis-Geranylgeranyl diphosphate in the cytosol. Farnesyl diphosphate:Isopentenyl diphosphate farnesyl cistransferase (EC 2.5.1.-), encoded by bin19.fa_assembly.RAST.CDS.1315 and bin19.fa_assembly.RAST.CDS.1315_mRNA.

Fructose and mannose metabolism
- D-fructose-1-phosphate <-> Glycerone-phosphate + D-Glyceraldehyde in the cytosol. D-Fructose 1-phosphate D-glyceraldehyde-3-phosphate-lyase (EC 4.1.2.13), encoded by bin19.fa_assembly.RAST.CDS.447 and bin19.fa_assembly.RAST.CDS.447_mRNA.
- D-mannose-6-phosphate <-> D-Mannose1-phosphate in the cytosol. D-Mannose 6-phosphate 1,6-phosphomutase (EC 5.4.2.8), encoded by bin19.fa_assembly.RAST.CDS.735 and bin19.fa_assembly.RAST.CDS.351.

Glutathione metabolism
- H2O + Cys-Gly <-> Glycine + L-Cysteine in the cytosol. L-cysteinylglycine dipeptidase (EC 3.4.11.23, 3.4.13.-, 3.4.13.18, 3.4.11.2, 3.4.11.1), encoded by bin19.fa_assembly.RAST.CDS.316_mRNA and bin19.fa_assembly.RAST.CDS.316 and bin19.fa_assembly.RAST.CDS.417 and bin19.fa_assembly.RAST.CDS.846_mRNA and bin19.fa_assembly.RAST.CDS.417_mRNA and bin19.fa_assembly.RAST.CDS.846.

D-Alanine metabolism
- L-Alanine <-> D-Alanine in the cytosol. alanine racemase (EC 5.1.1.1), encoded by bin19.fa_assembly.RAST.CDS.629.

Butanoate metabolism
- ATP + CoA + Acetoacetate -> PPi + AMP + H+ + Acetoacetyl-CoA in the cytosol. Acetoacetate:CoA ligase (AMP-forming) (EC 6.2.1.16), encoded by bin19.fa_assembly.RAST.CDS.109 and bin19.fa_assembly.RAST.CDS.371_mRNA and bin19.fa_assembly.RAST.CDS.371 and bin19.fa_assembly.RAST.CDS.109_mRNA.

Pyruvate metabolism
- ATP + Phosphate + Pyruvate -> PPi + AMP + Phosphoenolpyruvate + 2 H+ in the cytosol. ATP:pyruvate,phosphate phosphotransferase (EC 2.7.9.1), encoded by bin19.fa_assembly.RAST.CDS.1294_mRNA and bin19.fa_assembly.RAST.CDS.1041_mRNA and bin19.fa_assembly.RAST.CDS.1041 and bin19.fa_assembly.RAST.CDS.1294.

Methionine Metabolism
- H2O + L-Methionine + trdox <-> trdrd + L-Methionine (R)-S-oxide in the cytosol. L-methionine:thioredoxin-disulfide S-oxidoreductase [L-methionine (R)-S-oxide-forming] (EC 1.8.4.14), encoded by bin19.fa_assembly.RAST.CDS.587 and bin19.fa_assembly.RAST.CDS.587_mRNA.

Sulfur metabolism
- 3-phosphoadenylylsulfate + trdrd -> Adenosine 3-5-bisphosphate + H+ + Sulfite + trdox in the cytosol. adenosine 3',5'-bisphosphate,sulfite:oxidized-thioredoxin oxidoreductase (3'-phosphoadenosine-5'-phosphosulfate -forming) (EC 1.8.4.8), encoded by bin19.fa_assembly.RAST.CDS.1137.
- 2 Cytochrome c3+ + H2O + Sulfite -> 2 Cytochrome c2+ + Sulfate + 3 H+ in the cytosol. Sulfite:ferricytochrome-c oxidoreductase (EC 1.8.2.1), no gene assigned.

aerobic respiration I (cytochrome c)
- Succinate + Ubiquinone-8 -> Fumarate + Ubiquinol-8 in the cytosol. fumarate reductase complex (i.e. FRD, involved in anaerobic respiration, repressed in aerobic respiration) (EC 1.3.5.1, 1.3.99.1), encoded by bin19.fa_assembly.RAST.CDS.132_mRNA and bin19.fa_assembly.RAST.CDS.445 and bin19.fa_assembly.RAST.CDS.445_mRNA and bin19.fa_assembly.RAST.CDS.132.

long-chain fatty acid activation
- ATP + CoA + ocdca -> PPi + AMP + H+ + strcoa in the cytosol. acyl-coenzyme A ligase (EC 6.2.1.3), encoded by bin19.fa_assembly.RAST.CDS.109 and bin19.fa_assembly.RAST.CDS.371_mRNA and bin19.fa_assembly.RAST.CDS.371 and bin19.fa_assembly.RAST.CDS.109_mRNA.
- ATP + CoA + Myristic acid -> PPi + AMP + H+ + Myristoyl-CoA in the cytosol. acyl-coenzyme A ligase (EC 6.2.1.3), encoded by bin19.fa_assembly.RAST.CDS.109 and bin19.fa_assembly.RAST.CDS.371_mRNA and bin19.fa_assembly.RAST.CDS.371 and bin19.fa_assembly.RAST.CDS.109_mRNA.

Carbon fixation pathways in prokaryotes
- FAD + Succinate + H+ -> Fumarate + FADH2 in the cytosol. Succinate:(acceptor) oxidoreductase (EC 1.3.99.1), encoded by bin19.fa_assembly.RAST.CDS.132_mRNA and bin19.fa_assembly.RAST.CDS.445 and bin19.fa_assembly.RAST.CDS.445_mRNA and bin19.fa_assembly.RAST.CDS.132.

Nucleotide Metabolism
- AMP + Triphosphate <-> ADP + PPi in the cytosol. adenylate kinase (Inorganic triphosphate), encoded by bin19.fa_assembly.RAST.CDS.1087 and bin19.fa_assembly.RAST.CDS.1087_mRNA.

Aminobenzoate degradation
- H2O + 4-Nitrophenyl phosphate -> Phosphate + PNP in the cytosol. 4-Nitrophenyl phosphate phosphohydrolase (EC 3.1.3.41, 3.1.3.2, 3.1.3.1), encoded by bin19.fa_assembly.RAST.CDS.687_mRNA and bin19.fa_assembly.RAST.CDS.687.

9-decynoate biosynthesis
- ATP + Decanoate + ACP -> PPi + AMP + H+ + Decanoyl-ACP in the cytosol. acyl-[acyl-carrier-protein] synthetase  (n-C10:0) (EC 6.2.1.20), encoded by bin19.fa_assembly.RAST.CDS.172_mRNA and bin19.fa_assembly.RAST.CDS.172.

Cofactor and Prosthetic Group Metabolism
- H2O2 + trdrd -> 2 H2O + trdox in the cytosol. hydrogen peroxide reductase (thioredoxin) (EC 1.11.1.-), encoded by bin19.fa_assembly.RAST.CDS.514 and bin19.fa_assembly.RAST.CDS.514_mRNA.

sedoheptulose bisphosphate bypass
- ATP + Sedoheptulose7-phosphate -> ADP + H+ + Sedoheptulose 1,7-bisphosphate in the cytosol. ATP:Sedoheptulose 7-phosphate 1-phosphotransferase (EC 2.7.1.11), encoded by bin19.fa_assembly.RAST.CDS.1162 and bin19.fa_assembly.RAST.CDS.1162_mRNA.

Fatty acid activation
- ATP + CoA + octadecenoate -> PPi + AMP + Octadecenoyl-CoA in the cytosol. fatty-acid--CoA ligase (octadecenoate), encoded by bin19.fa_assembly.RAST.CDS.109 and bin19.fa_assembly.RAST.CDS.371_mRNA and bin19.fa_assembly.RAST.CDS.371 and bin19.fa_assembly.RAST.CDS.109_mRNA.

Nucleotide Salvage Pathway
- H2O + TTP -> PPi + 2 H+ + dTMP in the cytosol. Nucleoside triphosphate pyrophosphorylase (dttp) (EC 3.6.1.-), encoded by bin19.fa_assembly.RAST.CDS.501 and bin19.fa_assembly.RAST.CDS.501_mRNA.
- H2O + ATP + H+ -> NH3 + ITP in the cytosol. ATP aminohydrolase (EC 3.5.4.18), no gene assigned.

Sphingolipid metabolism
- L-Serine + H+ + Palmitoyl-CoA -> CoA + CO2 + 3-Dehydrosphinganine in the cytosol. Palmitoyl-CoA:L-serine C-palmitoyltransferase (decarboxylating) (EC 2.3.1.50), encoded by bin19.fa_assembly.RAST.CDS.126 and bin19.fa_assembly.RAST.CDS.126_mRNA.

coenzyme B/coenzyme M regeneration III (coenzyme F420-dependent)
- CoM-S-S-CoB + 2 Reduced-Factor-F420 + 2 Oxidizedferredoxin -> 4 H+ + CoM + HTP + 2 Oxidized-Factor-F420 + 2 Reducedferredoxin in the cytosol. [c0] (EC 1.8.98.4), encoded by bin19.fa_assembly.RAST.CDS.645 and bin19.fa_assembly.RAST.CDS.645_mRNA.

ATP biosynthesis
- ADP [cytosol] + Phosphate [cytosol] + 4 H+ [extracellular space] <-> H2O [cytosol] + ATP [cytosol] + 3 H+ [cytosol]. F(1)-ATPase (EC 3.6.3.14, 7.1.2.2), encoded by bin19.fa_assembly.RAST.CDS.1394 and bin19.fa_assembly.RAST.CDS.1198_mRNA and bin19.fa_assembly.RAST.CDS.1394_mRNA and bin19.fa_assembly.RAST.CDS.1390_mRNA and bin19.fa_assembly.RAST.CDS.1388_mRNA and bin19.fa_assembly.RAST.CDS.1388 and bin19.fa_assembly.RAST.CDS.1387_mRNA and bin19.fa_assembly.RAST.CDS.1393 and bin19.fa_assembly.RAST.CDS.1393_mRNA and bin19.fa_assembly.RAST.CDS.1197_mRNA and bin19.fa_assembly.RAST.CDS.1390 and bin19.fa_assembly.RAST.CDS.1198 and bin19.fa_assembly.RAST.CDS.1387 and bin19.fa_assembly.RAST.CDS.1197.

methylerythritol phosphate pathway I
- H2O + 1-Hydroxy-2-methyl-2-butenyl 4-diphosphate + Oxidized-flavodoxins <-> 2 H+ + 2-C-methyl-D-erythritol2-4-cyclodiphosphate + Reduced-flavodoxins in the cytosol. [c0] (EC 1.17.7.3), encoded by bin19.fa_assembly.RAST.CDS.1396_mRNA and bin19.fa_assembly.RAST.CDS.1396.

thioredoxin pathway
- NADP + Red-Thioredoxin <-> NADPH + H+ + Ox-Thioredoxin in the cytosol. NADPH-thioredoxin reductase (EC 1.8.1.9), encoded by bin19.fa_assembly.RAST.CDS.814_mRNA and bin19.fa_assembly.RAST.CDS.814.

glycogen degradation I
- Phosphate + Maltotetraose <-> Glucose-1-phosphate + Amylotriose in the cytosol. maltodextrin phosphorylase (EC 2.4.1.1), encoded by bin19.fa_assembly.RAST.CDS.1424 and bin19.fa_assembly.RAST.CDS.1424_mRNA and bin19.fa_assembly.RAST.CDS.765 and bin19.fa_assembly.RAST.CDS.765_mRNA.

thiazole component of thiamine diphosphate biosynthesis I
- L-Cysteine + Sulfur-Carrier-Proteins-ThiI -> L-Alanine + C15812 in the cytosol. cysteine:[ThiI sulfur-carrier protein]-L-cysteine sulfurtransferase desulfurase, encoded by bin19.fa_assembly.RAST.CDS.245 and bin19.fa_assembly.RAST.CDS.811.

Transport, Peroxisomal
- H2O [extracellular space] <-> H2O [cytosol]. H2Ot5, no gene assigned.

Lysine degradation
- 2-Oxo-6-aminocaproate -> H2O + H+ + delta1-Piperideine-2-carboxylate in the cytosol. 6-Amino-2-oxohexanoate cyclation, no gene assigned.

Tryptophan metabolism
- 2-Amino-3-carboxymuconate semialdehyde -> H2O + Quinolinate in the cytosol. rxn02989, no gene assigned.

aminopropanol phosphate biosynthesis II
- H+ + L-2-Amino-acetoacetate -> CO2 + Aminoacetone in the cytosol. L-2-amino-3-oxobutanoate decarboxylation (spontaneous), no gene assigned.

Transport, Golgi Apparatus
- CO2 [extracellular space] <-> CO2 [cytosol]. CO2 transporter via diffusion, no gene assigned.

L-lysine degradation VII
- H2O2 + 2-Oxo-6-aminocaproate -> H2O + CO2 + 5-Aminopentanoate in the cytosol. RXN-8243, no gene assigned.

Transport, Mitochondrial
- Acetaldehyde [cytosol] <-> Acetaldehyde [extracellular space]. acetaldehyde transport via diffusion (extracellular to periplasm), no gene assigned.
- H+ [extracellular space] + L-Threonine [extracellular space] -> H+ [cytosol] + L-Threonine [cytosol]. THRt2, no gene assigned.

(aminomethyl)phosphonate degradation
- H2O + PPi -> 2 Phosphate + H+ in the cytosol. diphosphate phosphohydrolase (EC 3.6.1.1), no gene assigned.

Cofactor Metabolism
- sirohydrochlorin 2 + Fe2+ -> 2 H+ + Siroheme in the cytosol. sirohydrochlorin ferrochetalase, no gene assigned.

Threonine and Lysine Metabolism
- NADPH + NH3 + 2 H+ + tetrahydrodipicolinate -> NADP + meso-2,6-Diaminopimelate in the cytosol. diaminopimelate dehydrogenase, no gene assigned.

Teichoic acid biosynthesis
- all-trans-Hexaprenyl diphosphate + Isopentenyldiphosphate -> PPi + H+ + all-trans-Heptaprenyl diphosphate in the cytosol. trans-hexaprenyltranstransferase (EC 2.5.1.30, 2.5.1.-), no gene assigned.

Fatty acid oxidation
- Hexadecenoyl-CoA -> H+ + (2E)-Hexadecenoyl-CoA in the cytosol. hexadecenoyl-coa cis-trans isomerization (EC 5.3.3.8), no gene assigned.

glycine betaine biosynthesis IV (from glycine)
- S-Adenosyl-homocysteine + Dimethylglycine + H+ -> Sarcosine + S-Adenosyl-L-methionine in the cytosol. S-adenosyl-L-methionine:sarcosine N-methyltransferase (EC 2.1.1.157, 2.1.1.-, 2.1.1.162, 2.1.1.156), no gene assigned.

Fatty Acid Metabolism
- 7 NADH + PPi + AMP + 8 Acetyl-CoA + 2 H+ + 6 FADH2 -> 7 H2O + ATP + 7 NAD + 8 CoA + 6 FAD + hexadecenoate in the cytosol. Fatty acid oxidation (n-C16:1), no gene assigned.
- 2 NADPH + 3 H+ + Malonyl-CoA + octanoate -> H2O + 2 NADP + CoA + CO2 + Decanoate in the cytosol. fatty acid synthase (n-C10:0), no gene assigned.

Fatty acid synthesis
- 16 NADPH + 15 H+ + Acetoacetyl-ACP + 7 Malonyl-acyl-carrierprotein- -> 8 H2O + 16 NADP + 7 CO2 + 7 ACP + Octadecanoyl-ACP in the cytosol. Fatty acid biosynthesis (n-C18:0), no gene assigned.

adenosylcobalamin biosynthesis II (aerobic)
- S-Adenosyl-L-methionine + UroporphyrinogenIII -> Precorrin 1 + S-Adenosyl-homocysteine + H+ in the cytosol. S-adenosyl-L-methionine:uroporphyrinogen-III C-methyltransferase (EC 2.1.1.107), no gene assigned.
- S-Adenosyl-L-methionine + Precorrin 1 -> Precorrin 2 + S-Adenosyl-homocysteine in the cytosol. S-adenosyl-L-methionine:precorrin-1 C-methyltransferase (EC 2.1.1.107), no gene assigned.

vancomycin resistance I
- 2 D-Alanine -> H2O + Ala-Ala in the cytosol. D-Ala-D-Ala dipeptidase (EC 3.4.13.22, 3.4.17.14), no gene assigned.